Cardiolipin Biosynthesis CL(11:0/a-15:0/18:2(9Z,11Z)/18:2(9Z,11Z)) (SMP0186159)

Organism: Homo sapiens
Category: Metabolite Pathway / Metabolic

Reactions among these elements
1. Dihydroxyacetone phosphate + NADH => Glycerol 3-phosphate + NAD; enzyme: Glycerol-3-phosphate dehydrogenase [NAD(+)], cytoplasmic (GPD1)

Proteins
Glycerol-3-phosphate dehydrogenase [NAD(+)], cytoplasmic (GPD1, P21695); 1-Acyl-sn-glycerol-3-phosphate acyltransferase epsilon (AGPAT5, Q9NUQ2); Phosphatidate cytidylyltransferase 2 (CDS2, O95674); CDP-diacylglycerol--glycerol-3-phosphate 3-phosphatidyltransferase, mitochondrial (PGS1, Q32NB8); Phosphatidylglycerophosphatase and protein-tyrosine phosphatase 1 (PTPMT1, Q8WUK0); Cardiolipin synthase (CRLS1, Q9UJA2); Glycerol-3-phosphate acyltransferase

Genes in the diagram
GPAM

Metabolites
Anteisopentadecanoyl-CoA; CDP-DG(18:2(9Z,11Z)/18:2(9Z,11Z)); Coenzyme A; Cytidine monophosphate; Cytidine triphosphate; Dihydroxyacetone phosphate; Glycerol 3-phosphate; Hydrogen Ion; NAD; NADH; PG(16:0/16:0); Phosphate; Pyrophosphate; Undecanoyl-CoA; Water

Description
Cardiolipin (CL) is an important component of the inner mitochondrial membrane where it constitutes about 20% of the total lipid composition. It is essential for the optimal function of numerous enzymes that are involved in mitochondrial energy metabolism (Wikipedia). Cardiolipin biosynthesis occurs mainly in the mitochondria, but there also exists an alternative synthesis route for CDP-diacylglycerol that takes place in the endoplasmic reticulum. This second route may supplement this pathway. All membrane-localized enzymes are coloured dark green in the image. First, dihydroxyacetone phosphate (or glycerone phosphate) from glycolysis is used by the cytosolic enzyme glycerol-3-phosphate dehydrogenase [NAD(+)] to synthesize sn-glycerol 3-phosphate. Second, the mitochondrial outer membrane enzyme glycerol-3-phosphate acyltransferase esterifies an acyl-group to the sn-1 position of sn-glycerol 3-phosphate to form 1-acyl-sn-glycerol 3-phosphate (lysophosphatidic acid or LPA). Third, the enzyme 1-acyl-sn-glycerol-3-phosphate acyltransferase converts LPA into phosphatidic acid (PA or 1,2-diacyl-sn-glycerol 3-phosphate) by esterifying an acyl-group to the sn-2 position of the glycerol backbone. PA is then transferred to the inner mitochondrial membrane to continue cardiolipin synthesis. Fourth, magnesium-dependent phosphatidate cytidylyltransferase catalyzes the conversion of PA into CDP-diacylglycerol. Fifth, CDP-diacylglycerol--glycerol-3-phosphate 3-phosphatidyltransferase synthesizes phosphatidylglycerophosphate (PGP). Sixth, phosphatidylglycerophosphatase and protein-tyrosine phosphatase dephosphorylates PGP to form phosphatidylglycerol (PG). Last, cardiolipin synthase catalyzes the synthesis of cardiolipin by transferring a phosphatidyl group from a second CDP-diacylglycerol to PG. It requires a divalent metal cation cofactor.

References
PMID 16678169, PMID 21173190, PMID 22409430, PMID 18238778, PMID 16460752, PMID 24549054, PMID 7772607, PMID 14702039, PMID 17974005